One subsystem of AGORA2 Streptococcus pneumoniae 459 5, a genome-scale metabolic model of Streptococcus pneumoniae 459 5, version 2.01: 11 reactions and 9 genes.

reaction | equation | compartment | EC | gene rule | PMID
adenylsuccinate lyase | N6-(1,2-Dicarboxyethyl)-AMP ⇌ AMP + Fumarate | cytosol | 4.3.2.2 | CGSSP4595_RS03470 | -
adenylosuccinate lyase | (S)-2-[5-Amino-1-(5-phospho-D-ribosyl)imidazole-4-carboxamido]succinate ⇌ 5-Amino-1-(5-Phospho-D-ribosyl)imidazole-4-carboxamide + Fumarate | cytosol | 4.3.2.2 | CGSSP4595_RS03470 | -
Phosphoribosylaminoimidazolecarboxamide Formyltransferase | 10-Formyltetrahydrofolate + 5-Amino-1-(5-Phospho-D-ribosyl)imidazole-4-carboxamide ⇌ 5-Formamido-1-(5-phospho-D-ribosyl)imidazole-4-carboxamide + 5,6,7,8-Tetrahydrofolate | cytosol | 2.1.2.3 | 497980.3.47_12.peg | -
IMP Cyclohydrolase | H2O + IMP ⇌ 5-Formamido-1-(5-phospho-D-ribosyl)imidazole-4-carboxamide | cytosol | 2.1.2.3, 3.5.4.10 | 497980.3.47_12.peg | -
Glutamine Phosphoribosyldiphosphate Amidotransferase | L-glutamine + H2O + 5-Phospho-alpha-D-ribose 1-diphosphate → L-glutamate + Diphosphate + 5-Phospho-beta-D-ribosylamine | cytosol | 2.4.2.14 | 497980.3.43.peg | -
phosphoribosylglycinamide synthetase | ATP + Glycine + 5-Phospho-beta-D-ribosylamine → ADP + N1-(5-Phospho-D-ribosyl)glycinamide + H+ + phosphate | cytosol | 6.3.4.13 | 497980.3.48.peg | -
phosphoribosylglycinamide formyltransferase, irreversible | 10-Formyltetrahydrofolate + N1-(5-Phospho-D-ribosyl)glycinamide → N2-Formyl-N1-(5-phospho-D-ribosyl)glycinamide + H+ + 5,6,7,8-Tetrahydrofolate | cytosol | 2.1.2.2 | 497980.3.45_3.peg | -
Phosphoribosylformylglycinamidine Synthase | ATP + N2-Formyl-N1-(5-phospho-D-ribosyl)glycinamide + L-glutamine + H2O → ADP + 2-(Formamido)-N1-(5-phospho-D-ribosyl)acetamidine + L-glutamate + H+ + phosphate | cytosol | 6.3.5.3 | 497980.3.42_5_6.peg or 497980.3.42_5_6.peg | -
phosphoribosylaminoimidazole synthase | ATP + 2-(Formamido)-N1-(5-phospho-D-ribosyl)acetamidine → ADP + 5-amino-1-(5-phospho-D-ribosyl)imidazole + 2 H+ + phosphate | cytosol | 6.3.3.1 | 497980.3.44_8.peg | -
Phosphoribosylaminoimidazole carboxylase | 5-amino-1-(5-phospho-D-ribosyl)imidazole + ATP + Bicarbonate → 5-amino-1-(5-phospho-D-ribosyl)imidazole-4-carboxylate + ADP + H+ + phosphate | cytosol | 4.1.1.21 | 497980.3.50_9.peg | -
phosphoribosylaminoimidazolesuccinocarboxamide synthase | 5-amino-1-(5-phospho-D-ribosyl)imidazole-4-carboxylate + L-aspartate + ATP → (S)-2-[5-Amino-1-(5-phospho-D-ribosyl)imidazole-4-carboxamido]succinate + ADP + H+ + phosphate | cytosol | 6.3.2.6 | 497980.3.41_10.peg | -

Subsystem: Purine synthesis